Membrane bioenergetics in an organism or community that the file does not name
Subsystem of P3_G12 (Mvgnu/glyclact), a genome-scale metabolic model of an organism or community that the file does not name. It holds 3 reactions and 2 genes.
The model file names no subsystems; reactions are grouped by the subsystem or pathway that their identifiers have in BiGG, VMH, KEGG or MetaCyc, so a group may be only a fragment of its pathway.

1. FMN reductase  NADPH dependent
   FMN C17H19N4O9P + H+ + Nicotinamide adenine dinucleotide phosphate - reduced => Flavin mononucleotide reduced C17H21N4O9P + Nicotinamide adenine dinucleotide phosphate  (cytosol)

2. Menaquinol oxidase  71 protons
   2 H+ [cytosol] + Menaquinol 7 [cytosol] + 0.5 O2 [cytosol] => H2O [cytosol] + 2 H+ [extracellular space] + Menaquinone 7 [cytosol]
   Genes: LHLLFIHP_01733

3. NADH dehydrogenase  Menaquinone 7  no proton
   H+ + Menaquinone 7 + Nicotinamide adenine dinucleotide - reduced => Menaquinol 7 + Nicotinamide adenine dinucleotide  (cytosol)
   Genes: LHLLFIHP_02399